A KEGG organism pathway
Organism: Aminobacter sp. MDW-2 (Prokaryotes > Bacteria > Alphaproteobacteria > Aminobacter)
Derived from the reference map by orthology, which does not show that the pathway is active here.
Only part of this genome's gene assignments is listed here.

Genes:
moaC (H5P29_19905): cyclic pyranopterin monophosphate synthase [K03637; EC 4.6.1.17]
moaB (H5P29_25300): molybdopterin adenylyltransferase [K03638; EC 2.7.7.75]
moaA (H5P29_16300): GTP 3',8-cyclase [K03639; EC 4.1.99.22]

This pathway is Sulfur relay system - Aminobacter sp. MDW-2.
KEGG pathway amiw04122
Class: Genetic Information Processing > Folding, sorting and degradation
